GCA_003269275.1 (dienerlab/2026_strain_course): dipicolinate biosynthesis
Organism: an organism or community that the file does not name
3 reactions and 4 genes.

1. ATP:L-aspartate 4-phosphotransferase, EC 2.7.2.4
   ATP + L-Aspartate <-> ADP + 4-Phospho-L-aspartate  (cytosol)
   Genes: QLTS01000001_1_55 or QLTS01000004_1_96

2. L-Aspartate-4-semialdehyde:NADP+ oxidoreductase (phosphorylating), EC 1.2.1.11
   Phosphate + NADP + L-Aspartate4-semialdehyde <-> H+ + NADPH + 4-Phospho-L-aspartate  (cytosol)
   Genes: QLTS01000001_1_54

3. L-Aspartate-4-semialdehyde hydro-lyase (adding pyruvate and cyclizing), EC 4.3.3.7
   Pyruvate + L-Aspartate4-semialdehyde -> H2O + H+ + (2S,4S)-4-Hydroxy-2,3,4,5-tetrahydrodipicolinate  (cytosol)
   Genes: QLTS01000001_1_56